Pathway: Carbon fixation pathways in prokaryotes - Escherichia coli B C3029
KEGG pathway ecob00720
Organism: Escherichia coli B C3029 (Prokaryotes > Bacteria > Enterobacteria > Escherichia)
The steps and any description are KEGG's general ones. This genome's genes are matched to them by orthology.
Class: Metabolism > Energy metabolism

[Phosphate acetyltransferase-acetate kinase pathway, acetyl-CoA => acetate (module M00579, complete in this genome)]
(1) Acetyl-CoA <=> Acetyl phosphate. Acetyl-CoA + Orthophosphate <=> CoA + Acetyl phosphate (R00230, EC 2.3.1.8). Catalysed by phosphate acetyltransferase: C3029_15670.
(2) Acetyl phosphate <=> Acetate. ATP + Acetate <=> ADP + Acetyl phosphate (R00315, EC 2.7.2.1). Catalysed by acetate kinase: C3029_15665.

[Reductive citrate cycle (Arnon-Buchanan cycle) (module M00173, partly present)]
(1) Acetyl-CoA => Pyruvate. 2 Reduced ferredoxin + Acetyl-CoA + CO2 + 2 H+ <=> 2 Oxidized ferredoxin + Pyruvate + CoA (R01196, EC 1.2.7.1). Catalysed by pyruvate-ferredoxin/flavodoxin oxidoreductase: C3029_11325. Alternatively: Pyruvate + CoA + Oxidized flavodoxin <=> Acetyl-CoA + CO2 + Reduced flavodoxin (R10866, EC 1.2.8.1). Catalysed by pyruvate-ferredoxin/flavodoxin oxidoreductase: C3029_11325.
(2) Pyruvate => Phosphoenolpyruvate. ATP + Pyruvate + H2O <=> AMP + Phosphoenolpyruvate + Orthophosphate (R00199, EC 2.7.9.2). Catalysed by pyruvate, water dikinase: C3029_12885.
(3) Phosphoenolpyruvate => Oxaloacetate. Orthophosphate + Oxaloacetate <=> H2O + Phosphoenolpyruvate + CO2 (R00345, EC 4.1.1.31). Catalysed by phosphoenolpyruvate carboxylase: C3029_01410.
(4) Oxaloacetate => (S)-Malate. (S)-Malate + NAD+ <=> Oxaloacetate + NADH + H+ (R00342, EC 1.1.1.37). Catalysed by malate dehydrogenase: C3029_20165.
(5) (S)-Malate <=> Fumarate. (S)-Malate <=> Fumarate + H2O (R01082, EC 4.2.1.2). Catalysed by fumarate hydratase D: C3029_12740; fumarate hydratase, class I: C3029_02285, C3029_12410; fumarate hydratase, class II: fumC (C3029_12405); fumarate hydratase E: C3029_18390.
(6) Fumarate <=> Succinate. Quinone + Succinate <=> Hydroquinone + Fumarate (R02164, EC 1.3.5.1). Catalysed by succinate dehydrogenase flavoprotein subunit: sdhA (C3029_07255); succinate dehydrogenase iron-sulfur subunit: sdhB (C3029_07260); succinate dehydrogenase cytochrome b subunit: sdhC (C3029_07245); succinate dehydrogenase membrane anchor subunit: sdhD (C3029_07250); succinate dehydrogenase flavoprotein subunit: C3029_02470; succinate dehydrogenase iron-sulfur subunit: C3029_02465; succinate dehydrogenase subunit C: C3029_02460; succinate dehydrogenase subunit D: C3029_02455.
(7) Succinate => Succinyl-CoA. ATP + Succinate + CoA <=> ADP + Orthophosphate + Succinyl-CoA (R00405, EC 6.2.1.5). Catalysed by succinyl-CoA synthetase alpha subunit: C3029_07285; succinyl-CoA synthetase beta subunit: sucC (C3029_07280).
(8) Succinyl-CoA => 2-Oxoglutarate. Reaction R01197. No gene is listed for this step.
(9) 2-Oxoglutarate => Isocitrate. Isocitrate + NADP+ <=> 2-Oxoglutarate + CO2 + NADPH + H+ (R00267, EC 1.1.1.42). Catalysed by isocitrate dehydrogenase: C3029_10150.
(10) Isocitrate => cis-Aconitate. Isocitrate <=> cis-Aconitate + H2O (R01900, EC 4.2.1.3). Catalysed by aconitate hydratase: C3029_10815; aconitate hydratase 2 / 2-methylisocitrate dehydratase: C3029_04340.
(11) cis-Aconitate => Citrate. Citrate <=> cis-Aconitate + H2O (R01325, EC 4.2.1.3). Catalysed by aconitate hydratase: C3029_10815; aconitate hydratase 2 / 2-methylisocitrate dehydratase: C3029_04340.
(12) Citrate => (3S)-Citryl-CoA. Reaction R01322. No gene is listed for this step.
(13) (3S)-Citryl-CoA => Oxaloacetate + Acetyl-CoA. Reaction R00354. No gene is listed for this step.

[Further reactions]
- Acetyl-CoA => Malonyl-CoA. ATP + Acetyl-CoA + HCO3- <=> ADP + Orthophosphate + Malonyl-CoA (R00742, EC 6.4.1.2). Catalysed by acetyl-CoA carboxylase, biotin carboxylase subunit: C3029_20275; acetyl-CoA carboxylase carboxyl transferase subunit alpha: C3029_04695; acetyl-CoA carboxylase carboxyl transferase subunit beta: C3029_15765; acetyl-CoA carboxylase biotin carboxyl carrier protein: C3029_20270.
- (R)-Methylmalonyl-CoA <=> Succinyl-CoA (R00833, EC 5.4.99.2). Catalysed by methylmalonyl-CoA mutase: C3029_18450.
- Acetoacetyl-CoA => Acetyl-CoA. 2 Acetyl-CoA <=> CoA + Acetoacetyl-CoA (R00238, EC 2.3.1.9). Catalysed by acetyl-CoA C-acetyltransferase: C3029_15305, C3029_18215.
- CO2 => Formate. CO2 + Hydrogen <=> Formate (R12754, EC 1.17.98.5). Catalysed by formate dehydrogenase (hydrogenase) / hydrogen-dependent carbon dioxide reductase: C3029_02055.
- 10-Formyltetrahydrofolate => 5,10-Methenyltetrahydrofolate. 5,10-Methenyltetrahydrofolate + H2O <=> 10-Formyltetrahydrofolate + H+ (R01655, EC 3.5.4.9). Catalysed by methylenetetrahydrofolate dehydrogenase (NADP+) / methenyltetrahydrofolate cyclohydrolase: C3029_06245.
- 5,10-Methenyltetrahydrofolate => 5,10-Methylenetetrahydrofolate. 5,10-Methylenetetrahydrofolate + NADP+ <=> 5,10-Methenyltetrahydrofolate + NADPH (R01220, EC 1.5.1.5). Catalysed by methylenetetrahydrofolate dehydrogenase (NADP+) / methenyltetrahydrofolate cyclohydrolase: C3029_06245.
- 5,10-Methylenetetrahydrofolate => 5-Methyltetrahydrofolate. 5-Methyltetrahydrofolate + NAD+ <=> 5,10-Methylenetetrahydrofolate + NADH + H+ (R07168, EC 1.5.1.54). Catalysed by methylenetetrahydrofolate reductase (NADH): metF (C3029_01335).
- Acetate => Acetyl-CoA. ATP + Acetate + CoA <=> AMP + Diphosphate + Acetyl-CoA (R00235, EC 6.2.1.1). Catalysed by acetyl-CoA synthetase: C3029_02005.

[Modules complete in this genome]
- Phosphate acetyltransferase-acetate kinase pathway, acetyl-CoA => acetate (M00579)
